Cardiolipin Biosynthesis CL(22:5(4Z,7Z,10Z,13Z,16Z)/20:2(11Z,14Z)/16:0/22:5(4Z,7Z,10Z,13Z,16Z)) (SMP0713538)

Organism: Rattus norvegicus
Category: Metabolite Pathway / Metabolic

Description:
Cardiolipin (CL) is an important component of the inner mitochondrial membrane where it constitutes about 20% of the total lipid composition. It is essential for the optimal function of numerous enzymes that are involved in mitochondrial energy metabolism (Wikipedia). Cardiolipin biosynthesis occurs mainly in the mitochondria, but there also exists an alternative synthesis route for CDP-diacylglycerol that takes place in the endoplasmic reticulum. This second route may supplement this pathway. All membrane-localized enzymes are coloured dark green in the image. First, dihydroxyacetone phosphate (or glycerone phosphate) from glycolysis is used by the cytosolic enzyme glycerol-3-phosphate dehydrogenase [NAD(+)] to synthesize sn-glycerol 3-phosphate. Second, the mitochondrial outer membrane enzyme glycerol-3-phosphate acyltransferase esterifies an acyl-group to the sn-1 position of sn-glycerol 3-phosphate to form 1-acyl-sn-glycerol 3-phosphate (lysophosphatidic acid or LPA). Third, the enzyme 1-acyl-sn-glycerol-3-phosphate acyltransferase converts LPA into phosphatidic acid (PA or 1,2-diacyl-sn-glycerol 3-phosphate) by esterifying an acyl-group to the sn-2 position of the glycerol backbone. PA is then transferred to the inner mitochondrial membrane to continue cardiolipin synthesis. Fourth, magnesium-dependent phosphatidate cytidylyltransferase catalyzes the conversion of PA into CDP-diacylglycerol. Fifth, CDP-diacylglycerol--glycerol-3-phosphate 3-phosphatidyltransferase synthesizes phosphatidylglycerophosphate (PGP). Sixth, phosphatidylglycerophosphatase and protein-tyrosine phosphatase dephosphorylates PGP to form phosphatidylglycerol (PG). Last, cardiolipin synthase catalyzes the synthesis of cardiolipin by transferring a phosphatidyl group from a second CDP-diacylglycerol to PG. It requires a divalent metal cation cofactor.

References:
PMID 15057822, PMID 22673903, PMID 15489334, PMID 15632090